AGORA2 Myroides odoratimimus CIP 101113: Phenylalanine metabolism
Organism: Myroides odoratimimus CIP 101113
10 reactions and 11 genes.
Reactions are grouped by the subsystem they have in other AGORA2 strains.

1. 3-deoxy-D-arabino-heptulosonate 7-phosphate synthetase, EC 4.1.2.15
   D-Erythrose 4-phosphate + H2O + Phosphoenolpyruvate => 2-Dehydro-3-deoxy-D-arabino-heptonate 7-phosphate + phosphate  (cytoplasm)
   Genes: unknown gene and HMPREF9715_RS03850 and unknown gene
   MetaNetX MNXR1486

2. 3-dehydroquinate synthase, EC 4.2.3.4
   2-Dehydro-3-deoxy-D-arabino-heptonate 7-phosphate => 3-Dehydroquinate + phosphate  (cytoplasm)
   Genes: HMPREF9715_RS09770
   MetaNetX MNXR1594

3. 3-dehydroquinate dehydratase, irreversible, EC 4.2.1.10
   3-Dehydroquinate => 3-Dehydroshikimate + H2O  (cytoplasm)
   Genes: HMPREF9715_RS05060
   MetaNetX MNXR55233

4. shikimate dehydrogenase, EC 1.1.1.25
   3-Dehydroshikimate + H+ + NADPH <=> NADP+ + Shikimate  (cytoplasm)
   Genes: HMPREF9715_RS06380
   MetaNetX MNXR55917

5. shikimate kinase, EC 2.7.1.71
   ATP + Shikimate => ADP + H+ + Shikimate 5-phosphate  (cytoplasm)
   Genes: HMPREF9715_RS14710
   MetaNetX MNXR4842

6. 3-phosphoshikimate 1-carboxyvinyltransferase, EC 2.5.1.19
   Phosphoenolpyruvate + Shikimate 5-phosphate <=> 5-O-(1-Carboxyvinyl)-3-phosphoshikimate + phosphate  (cytoplasm)
   Genes: HMPREF9715_RS03925
   MetaNetX MNXR4464

7. chorismate synthase, EC 4.2.3.5
   5-O-(1-Carboxyvinyl)-3-phosphoshikimate => chorismate + phosphate  (cytoplasm)
   Genes: HMPREF9715_RS08885
   MetaNetX MNXR1160

8. Phenylalanine Transaminase, EC 2.6.1.1, 2.6.1.42, 2.6.1.5, 2.6.1.57, 2.6.1.58, 2.6.1.9
   2-Oxoglutarate + L-phenylalanine <=> L-glutamate + keto-phenylpyruvate  (cytoplasm)
   Genes: unknown gene and (HMPREF9715_RS13345 or HMPREF9715_RS16175)
   Rhea 25155; KEGG R00694; MetaNetX MNXR102631

9. Phenylpyruvate:Oxygen Oxidoreductase (Hydroxylating, Decarboxylating), EC 1.13.11.27
   O2 + keto-phenylpyruvate => 2-Hydroxyphenylacetate + CO2  (cytoplasm)
   Genes: HMPREF9715_RS01425
   Rhea 31110; KEGG R01372; MetaNetX MNXR103126

10. prephenate dehydratase, EC 4.2.1.51
   H+ + Prephenate => CO2 + H2O + keto-phenylpyruvate  (cytoplasm)
   Genes: HMPREF9715_RS12385
   MetaNetX MNXR4404

Genes: HMPREF9715_RS08885, HMPREF9715_RS03850, HMPREF9715_RS09770, HMPREF9715_RS05060, HMPREF9715_RS13345, HMPREF9715_RS16175, HMPREF9715_RS12385, HMPREF9715_RS01425, HMPREF9715_RS03925, HMPREF9715_RS06380, HMPREF9715_RS14710